AGORA2 Staphylococcus aureus M0676: Tryptophan metabolism
Organism: Staphylococcus aureus M0676
9 reactions and 14 genes.

- 2 Acetyl-CoA ⇌ Acetoacetyl-CoA + CoA in the cytosol. Acetyl Coenzyme A C-Acetyltransferase (EC 2.3.1.9), encoded by (U35_RS04910 or U35_RS06765 or U35_RS05510) or (U35_RS05510 or U35_RS06765).
- chorismate + L-glutamine → anthranilate + L-glutamate + H+ + Pyruvate in the cytosol. anthranilate synthase (EC 4.1.3.27), encoded by 1158691.3.1274_1.peg or 1158691.3.1275_2.peg.
- anthranilate + 5-Phospho-alpha-D-ribose 1-diphosphate → Diphosphate + N-(5-Phospho-D-ribosyl)anthranilate in the cytosol. anthranilate phosphoribosyltransferase (EC 2.4.2.18), encoded by 1158691.3.1276_5.peg.
- N-(5-Phospho-D-ribosyl)anthranilate ⇌ 1-(2-Carboxyphenylamino)-1-deoxy-D-ribulose 5-phosphate in the cytosol. phosphoribosylanthranilate isomerase (EC 5.3.1.24), encoded by 1158691.3.1278_6.peg.
- 1-(2-Carboxyphenylamino)-1-deoxy-D-ribulose 5-phosphate + H+ → C-(3-Indolyl)-glycerol 3-phosphate + CO2 + H2O in the cytosol. indole-3-glycerol-phosphate synthase (EC 4.1.1.48), encoded by 1158691.3.1277_9.peg.
- C-(3-Indolyl)-glycerol 3-phosphate + L-serine → Glyceraldehyde 3-phosphate + H2O + L-tryptophan in the cytosol. tryptophan synthase (indoleglycerol phosphate) (EC 4.2.1.20), encoded by 1158691.3.1279_11.peg or 1158691.3.1280_10.peg.
- C-(3-Indolyl)-glycerol 3-phosphate ⇌ Glyceraldehyde 3-phosphate + Indole in the cytosol. (1S,2R)-1-C-(indol-3-yl)glycerol 3-phosphate (EC 4.2.1.20), encoded by U35_RS10435 and U35_RS10430.
- Indole + L-serine → H2O + L-tryptophan in the cytosol. tryptophan synthase (indole) (EC 4.2.1.122, 4.2.1.20), encoded by U35_RS10435 and U35_RS10430.
- chorismate + Ammonium → anthranilate + H2O + H+ + Pyruvate in the cytosol. anthranilate synthase 2 (EC 4.1.3.27), encoded by U35_RS10405 and U35_RS10410.